One subsystem of Clostridiales sp. 1_7_47FAA (cgj-tang/MAMBO_MCMC_run), a genome-scale metabolic model of unclassified Eubacteriales: 4 reactions and 9 genes.
The model file names no subsystems; reactions are grouped by the subsystem or pathway that their identifiers have in BiGG, VMH, KEGG or MetaCyc, so a group may be only a fragment of its pathway.

1. ATP synthase (four protons for one ATP), EC 3.6.3.14
   ADP [cytosol] + 4 H+ [extracellular] + phosphate [cytosol] => ATP [cytosol] + H2O [cytosol] + 3 H+ [cytosol]
   Genes: 0000000.0.peg.2868 and 0000000.0.peg.5208 and 0000000.0.peg.5209 and 0000000.0.peg.5210 and 0000000.0.peg.5211 and 0000000.0.peg.5212 and 0000000.0.peg.5213 and 0000000.0.peg.5214 and 0000000.0.peg.5215

2. Dimethyl sulfoxide reductase (2-demethylmenaquinone)
   2-Demethylmenaquinol 8 [cytosol] + Dimethyl sulfoxide [extracellular] => 2-Demethylmenaquinone 8 [cytosol] + Dimethyl sulfide [extracellular] + H2O [extracellular]

3. Dimethyl sulfoxide reductase (Menaquinol)
   Dimethyl sulfoxide [extracellular] + Menaquinol 8 [cytosol] => Dimethyl sulfide [extracellular] + H2O [extracellular] + Menaquinone 8 [cytosol]

4. Trimethylamine-N-oxide reductase (2-demethylmenaquinone)
   2-Demethylmenaquinol 8 [cytosol] + H+ [extracellular] + Trimethylamine N-oxide [extracellular] => 2-Demethylmenaquinone 8 [cytosol] + H2O [extracellular] + trimethylamine [extracellular]

Subsystem: Respiration